# De Novo Triacylglycerol Biosynthesis TG(20:4(5Z,8Z,11Z,14Z)/24:0/20:4(5Z,8Z,11Z,14Z)) (SMP0024776, PW025651)

Organism: Homo sapiens
Category: Metabolic

## Description
A triglyceride (TG, triacylglycerol, TAG, or triacylglyceride) is an ester derived from glycerol and three fatty acids. Triglycerides are the main constituents of body fat in humans and other animals, as well as vegetable fat. They are also present in the blood to enable the bidirectional transference of adipose fat and blood glucose from the liver, and are a major component of human skin oils. (Wikipedia) De novo biosynthesis of triglycerides is also known as the phosphatidic acid pathway, and it is mainly associated with the liver and adipose tissue. All membrane-localized enzymes are coloured dark green in the image. First, dihydroxyacetone phosphate (or glycerone phosphate) from glycolysis is used by the cytosolic enzyme glycerol-3-phosphate dehydrogenase [NAD(+)] to synthesize sn-glycerol 3-phosphate. Second, the mitochondrial outer membrane enzyme glycerol-3-phosphate acyltransferase esterifies an acyl-group to the sn-1 position of sn-glycerol 3-phosphate to form 1-acyl-sn-glycerol 3-phosphate (lysophosphatidic acid or LPA). The next three steps are localized to the endoplasmic reticulum membrane. The enzyme 1-acyl-sn-glycerol-3-phosphate acyltransferase converts LPA into phosphatidic acid (1,2-diacyl-sn-glycerol 3-phosphate) by esterifying an acyl-group to the sn-2 position of the glycerol backbone. Next, magnesium-dependent phosphatidate phosphatase catalyzes the conversion of phosphatidic acid into diacylglycerol. Last, the enzyme diacylglycerol O-acyltransferase synthesizes triacylglycerol from diacylglycerol and a fatty acyl-CoA.

## Proteins
Glycerol-3-phosphate acyltransferase 1, mitochondrial (GPAM, Q9HCL2); Glycerol-3-phosphate dehydrogenase [NAD(+)], cytoplasmic (GPD1, P21695); 1-acyl-sn-glycerol-3-phosphate acyltransferase alpha (AGPAT1, Q99943); Diacylglycerol O-acyltransferase 1 (DGAT1, O75907); Phosphatidate phosphatase LPIN1 (LPIN1, Q14693)

## Metabolites
Arachidonyl-CoA; Coenzyme A; DG(20:4(5Z,8Z,11Z,14Z)/24:0/0:0); Dihydroxyacetone phosphate; Glycerol 3-phosphate; Hydrogen Ion; LPA(20:4(5Z,8Z,11Z,14Z)/0:0); NAD; NADH; PA(20:4(5Z,8Z,11Z,14Z)/24:0); Phosphate; TG(20:4(5Z,8Z,11Z,14Z)/24:0/20:4(5Z,8Z,11Z,14Z)); Tetracosanoyl-CoA; Water

## Steps
1. NADH + Dihydroxyacetone phosphate + Hydrogen Ion => NAD + Glycerol 3-phosphate; enzyme: Glycerol-3-phosphate dehydrogenase [NAD(+)], cytoplasmic (GPD1)
2. Arachidonyl-CoA + Glycerol 3-phosphate => Coenzyme A + LPA(20:4(5Z,8Z,11Z,14Z)/0:0); enzyme: Glycerol-3-phosphate acyltransferase 1, mitochondrial (GPAM)
3. Tetracosanoyl-CoA + LPA(20:4(5Z,8Z,11Z,14Z)/0:0) => Coenzyme A + PA(20:4(5Z,8Z,11Z,14Z)/24:0); enzyme: 1-acyl-sn-glycerol-3-phosphate acyltransferase alpha (AGPAT1)
4. Water + PA(20:4(5Z,8Z,11Z,14Z)/24:0) => DG(20:4(5Z,8Z,11Z,14Z)/24:0/0:0) + Phosphate; enzyme: Phosphatidate phosphatase LPIN1 (LPIN1)
5. Arachidonyl-CoA + DG(20:4(5Z,8Z,11Z,14Z)/24:0/0:0) => Coenzyme A + TG(20:4(5Z,8Z,11Z,14Z)/24:0/20:4(5Z,8Z,11Z,14Z)); enzyme: Diacylglycerol O-acyltransferase 1 (DGAT1)

## Linked pathways
Glycolysis via Dihydroxyacetone phosphate

## References
PMID 18238778, PMID 21873652, PMID 16214399, PMID 8944226, PMID 24549054, PMID 7772607, PMID 14702039, PMID 17974005